Microbial metabolism in diverse environments - Winogradskyella sp. J14-2
KEGG pathway wij01120
Organism: Winogradskyella sp. J14-2 (Prokaryotes > Bacteria > Bacteroidota > Winogradskyella)
Genes are placed on KEGG's reference pathway by orthology. The organism may not use every step.
Class: Pathway map

Pentose phosphate pathway, non-oxidative phase, fructose-6P => ribose-5P (module M00007, complete in this genome):
1. D-Fructose 6-phosphate + D-Glyceraldehyde 3-phosphate <=> D-Erythrose 4-phosphate + D-Xylulose 5-phosphate (R01067, EC 2.2.1.1). Catalysed by transketolase: BWZ20_03945, BWZ20_03950.
2. D-Erythrose 4-phosphate + D-Fructose 6-phosphate <=> Sedoheptulose 7-phosphate + D-Glyceraldehyde 3-phosphate. Sedoheptulose 7-phosphate + D-Glyceraldehyde 3-phosphate <=> D-Erythrose 4-phosphate + D-Fructose 6-phosphate (R08575, EC 2.2.1.2). Catalysed by transaldolase: BWZ20_03370.
3. Sedoheptulose 7-phosphate + D-Glyceraldehyde 3-phosphate <=> D-Ribose 5-phosphate + D-Xylulose 5-phosphate (R01641, EC 2.2.1.1). Catalysed by transketolase: BWZ20_03945, BWZ20_03950.
4. D-Xylulose 5-phosphate <=> D-Ribulose 5-phosphate. D-Ribulose 5-phosphate <=> D-Xylulose 5-phosphate (R01529, EC 5.1.3.1). Catalysed by ribulose-phosphate 3-epimerase: BWZ20_06245.
5. D-Ribulose 5-phosphate <=> D-Ribose 5-phosphate. D-Ribose 5-phosphate <=> D-Ribulose 5-phosphate (R01056, EC 5.3.1.6). Catalysed by ribose 5-phosphate isomerase B: BWZ20_09060.

CAM (Crassulacean acid metabolism), dark (module M00168, complete in this genome):
1. Phosphoenolpyruvate + CO2 <=> Oxaloacetate. Orthophosphate + Oxaloacetate <=> H2O + Phosphoenolpyruvate + CO2 (R00345, EC 4.1.1.31). Catalysed by phosphoenolpyruvate carboxylase: BWZ20_06625.
2. Oxaloacetate <=> (S)-Malate. (S)-Malate + NAD+ <=> Oxaloacetate + NADH + H+ (R00342, EC 1.1.1.37). Catalysed by malate dehydrogenase: BWZ20_12505.

Reductive pentose phosphate cycle (Calvin cycle) (module M00165, partly present):
1. CO2 + D-Ribulose 1,5-bisphosphate <=> 3-Phospho-D-glycerate. Reaction R00024. No gene is listed for this step.
2. 3-Phospho-D-glycerate <=> 3-Phospho-D-glyceroyl phosphate. ATP + 3-Phospho-D-glycerate <=> ADP + 3-Phospho-D-glyceroyl phosphate (R01512, EC 2.7.2.3). Catalysed by phosphoglycerate kinase: BWZ20_09180.
3. 3-Phospho-D-glyceroyl phosphate <=> D-Glyceraldehyde 3-phosphate. D-Glyceraldehyde 3-phosphate + Orthophosphate + NAD+ <=> 3-Phospho-D-glyceroyl phosphate + NADH + H+ (R01061, EC 1.2.1.12). Catalysed by glyceraldehyde 3-phosphate dehydrogenase (phosphorylating): BWZ20_02825, BWZ20_03780, BWZ20_06045.
4. D-Glyceraldehyde 3-phosphate <=> Glycerone phosphate (R01015, EC 5.3.1.1). Catalysed by triosephosphate isomerase (TIM): BWZ20_12660.
5. D-Glyceraldehyde 3-phosphate + Glycerone phosphate <=> D-Fructose 1,6-bisphosphate. D-Fructose 1,6-bisphosphate <=> Glycerone phosphate + D-Glyceraldehyde 3-phosphate (R01068, EC 4.1.2.13). Catalysed by fructose-bisphosphate aldolase, class II: BWZ20_06175.
6. D-Fructose 1,6-bisphosphate <=> D-Fructose 6-phosphate. D-Fructose 1,6-bisphosphate + H2O <=> D-Fructose 6-phosphate + Orthophosphate (R00762, EC 3.1.3.11). Catalysed by fructose-1,6-bisphosphatase I: BWZ20_08105.
7. D-Fructose 6-phosphate + D-Glyceraldehyde 3-phosphate <=> D-Erythrose 4-phosphate + D-Xylulose 5-phosphate. Reaction R01067 (BWZ20_03945, BWZ20_03950), as in step 1 of module M00007.
8. D-Erythrose 4-phosphate + Glycerone phosphate <=> Sedoheptulose 1,7-bisphosphate. Sedoheptulose 1,7-bisphosphate <=> Glycerone phosphate + D-Erythrose 4-phosphate (R01829, EC 4.1.2.13). Catalysed by fructose-bisphosphate aldolase, class II: BWZ20_06175.
9. From the product of step 7: D-Erythrose 4-phosphate + D-Fructose 6-phosphate <=> Sedoheptulose 7-phosphate + D-Glyceraldehyde 3-phosphate. Reaction R08575 (BWZ20_03370), as in step 2 of module M00007.
10. From the product of step 8: Sedoheptulose 1,7-bisphosphate <=> Sedoheptulose 7-phosphate. Reaction R01845. No gene is listed for this step.
11. Sedoheptulose 7-phosphate + D-Glyceraldehyde 3-phosphate <=> D-Ribose 5-phosphate + D-Xylulose 5-phosphate. Reaction R01641 (BWZ20_03945, BWZ20_03950), as in step 3 of module M00007.
12. D-Ribose 5-phosphate <=> D-Ribulose 5-phosphate. Reaction R01056 (BWZ20_09060), as in step 5 of module M00007.
13. From the product of step 11: D-Xylulose 5-phosphate <=> D-Ribulose 5-phosphate. Reaction R01529 (BWZ20_06245), as in step 4 of module M00007.
14. D-Ribulose 5-phosphate <=> D-Ribulose 1,5-bisphosphate. Reaction R01523. No gene is listed for this step.

Reductive citrate cycle (Arnon-Buchanan cycle) (module M00173, partly present):
1. Acetyl-CoA <=> Pyruvate. Reaction R01196 or R10866. No gene is listed for this step.
2. Pyruvate <=> Phosphoenolpyruvate. Reaction R00199 or R00206. No gene is listed for this step.
3. Phosphoenolpyruvate <=> Oxaloacetate. Reaction R00345 (BWZ20_06625), as in step 1 of module M00168.
4. Oxaloacetate <=> (S)-Malate. Reaction R00342 (BWZ20_12505), as in step 2 of module M00168.
5. (S)-Malate <=> Fumarate. (S)-Malate <=> Fumarate + H2O (R01082, EC 4.2.1.2). Catalysed by fumarate hydratase, class II: BWZ20_02670.
6. Fumarate <=> Succinate. Quinone + Succinate <=> Hydroquinone + Fumarate (R02164, EC 1.3.5.1). Catalysed by succinate dehydrogenase flavoprotein subunit: sdhA (BWZ20_08375); succinate dehydrogenase iron-sulfur subunit: BWZ20_08370; succinate dehydrogenase cytochrome b subunit: BWZ20_08380.
7. Succinate <=> Succinyl-CoA. ATP + Succinate + CoA <=> ADP + Orthophosphate + Succinyl-CoA (R00405, EC 6.2.1.5). Catalysed by succinyl-CoA synthetase alpha subunit: BWZ20_01910; succinyl-CoA synthetase beta subunit: BWZ20_13025.
8. Succinyl-CoA <=> 2-Oxoglutarate. Reaction R01197. No gene is listed for this step.
9. 2-Oxoglutarate <=> Isocitrate. Isocitrate + NADP+ <=> 2-Oxoglutarate + CO2 + NADPH + H+ (R00267, EC 1.1.1.42). Catalysed by isocitrate dehydrogenase: BWZ20_03815, BWZ20_05765.
10. Isocitrate <=> cis-Aconitate. Isocitrate <=> cis-Aconitate + H2O (R01900, EC 4.2.1.3). Catalysed by aconitate hydratase: BWZ20_04025.
11. cis-Aconitate <=> Citrate. Citrate <=> cis-Aconitate + H2O (R01325, EC 4.2.1.3). Catalysed by aconitate hydratase: BWZ20_04025.
12. Citrate <=> (3S)-Citryl-CoA. Reaction R01322. No gene is listed for this step.
13. (3S)-Citryl-CoA <=> Oxaloacetate + Acetyl-CoA. Reaction R00354. No gene is listed for this step.

Pentose phosphate pathway (Pentose phosphate cycle) (module M00004, partly present):
1. beta-D-Glucose 6-phosphate <=> D-Glucono-1,5-lactone 6-phosphate. Reaction R02736 or R10907. No gene is listed for this step.
2. D-Glucono-1,5-lactone 6-phosphate <=> 6-Phospho-D-gluconate. Reaction R02035. No gene is listed for this step.
3. 6-Phospho-D-gluconate <=> D-Ribulose 5-phosphate. Reaction R01528 or R10221. No gene is listed for this step.
4. D-Ribulose 5-phosphate <=> D-Xylulose 5-phosphate. Reaction R01529 (BWZ20_06245), as in step 4 of module M00007.
5. From the product of step 3: D-Ribulose 5-phosphate <=> D-Ribose 5-phosphate. Reaction R01056 (BWZ20_09060), as in step 5 of module M00007.
6. D-Ribose 5-phosphate + D-Xylulose 5-phosphate <=> Sedoheptulose 7-phosphate + D-Glyceraldehyde 3-phosphate. Reaction R01641 (BWZ20_03945, BWZ20_03950), as in step 3 of module M00007.
7. Sedoheptulose 7-phosphate + D-Glyceraldehyde 3-phosphate <=> D-Erythrose 4-phosphate + D-Fructose 6-phosphate. Reaction R08575 (BWZ20_03370), as in step 2 of module M00007.
8. D-Erythrose 4-phosphate + D-Xylulose 5-phosphate <=> D-Fructose 6-phosphate + D-Glyceraldehyde 3-phosphate. Reaction R01067 (BWZ20_03945, BWZ20_03950), as in step 1 of module M00007.
9. D-Fructose 6-phosphate <=> alpha-D-Glucose 6-phosphate. alpha-D-Glucose 6-phosphate <=> D-Fructose 6-phosphate (R13199, EC 5.3.1.9). Catalysed by glucose-6-phosphate isomerase: BWZ20_10315.
10. alpha-D-Glucose 6-phosphate <=> beta-D-Glucose 6-phosphate (R02739, EC 5.3.1.9). Catalysed by glucose-6-phosphate isomerase: BWZ20_10315.

Phenylacetate degradation, phenylaxetate => acetyl-CoA/succinyl-CoA (module M00878, partly present):
1. Phenylacetic acid <=> Phenylacetyl-CoA. Reaction R02539. No gene is listed for this step.
2. Phenylacetyl-CoA <=> 2-(1,2-Epoxy-1,2-dihydrophenyl)acetyl-CoA. Phenylacetyl-CoA + Oxygen + NADPH + H+ <=> 2-(1,2-Epoxy-1,2-dihydrophenyl)acetyl-CoA + H2O + NADP+ (R09838, EC 1.14.13.149). Catalysed by ring-1,2-phenylacetyl-CoA epoxidase subunit PaaA: BWZ20_11445; ring-1,2-phenylacetyl-CoA epoxidase subunit PaaB: BWZ20_11450; ring-1,2-phenylacetyl-CoA epoxidase subunit PaaC: BWZ20_11455; ring-1,2-phenylacetyl-CoA epoxidase subunit PaaD: BWZ20_11460; ring-1,2-phenylacetyl-CoA epoxidase subunit PaaE: BWZ20_09400, BWZ20_11440.
3. 2-(1,2-Epoxy-1,2-dihydrophenyl)acetyl-CoA <=> 2-Oxepin-2(3H)-ylideneacetyl-CoA (R09837, EC 5.3.3.18). Catalysed by 2-(1,2-epoxy-1,2-dihydrophenyl)acetyl-CoA isomerase: BWZ20_11465.
4. 2-Oxepin-2(3H)-ylideneacetyl-CoA <=> 3-Oxo-5,6-dehydrosuberyl-CoA semialdehyde. 2-Oxepin-2(3H)-ylideneacetyl-CoA + H2O <=> 3-Oxo-5,6-dehydrosuberyl-CoA semialdehyde (R09836, EC 3.3.2.12). Catalysed by oxepin-CoA hydrolase / 3-oxo-5,6-dehydrosuberyl-CoA semialdehyde dehydrogenase: BWZ20_11500.
5. 3-Oxo-5,6-dehydrosuberyl-CoA semialdehyde <=> 3-Oxo-5,6-dehydrosuberyl-CoA. 3-Oxo-5,6-dehydrosuberyl-CoA semialdehyde + NADP+ + H2O <=> 3-Oxo-5,6-dehydrosuberyl-CoA + NADPH + H+ (R09820, EC 1.2.1.91). Catalysed by oxepin-CoA hydrolase / 3-oxo-5,6-dehydrosuberyl-CoA semialdehyde dehydrogenase: BWZ20_11500.
6. 3-Oxo-5,6-dehydrosuberyl-CoA <=> 5-Carboxy-2-pentenoyl-CoA. 3-Oxo-5,6-dehydrosuberyl-CoA + CoA <=> 5-Carboxy-2-pentenoyl-CoA + Acetyl-CoA (R09839, EC 2.3.1.223). Catalysed by 2-(1,2-epoxy-1,2-dihydrophenyl)acetyl-CoA isomerase: BWZ20_11465.
7. 5-Carboxy-2-pentenoyl-CoA <=> (3S)-3-Hydroxyadipyl-CoA. Reaction R06942. No gene is listed for this step.
8. (3S)-3-Hydroxyadipyl-CoA <=> 3-Oxoadipyl-CoA. (3S)-3-Hydroxyadipyl-CoA + NAD+ <=> 3-Oxoadipyl-CoA + NADH + H+ (R06941, EC 1.1.1.157). Catalysed by 3-hydroxybutyryl-CoA dehydrogenase: BWZ20_03540, BWZ20_11475.
9. 3-Oxoadipyl-CoA <=> Succinyl-CoA. Succinyl-CoA + Acetyl-CoA <=> CoA + 3-Oxoadipyl-CoA (R00829, EC 2.3.1.16, 2.3.1.174). Catalysed by acetyl-CoA acyltransferase: BWZ20_13955; 3-oxoadipyl-CoA thiolase: BWZ20_11490.

Assimilatory sulfate reduction, sulfate => H2S (module M00176, partly present):
1. Sulfate <=> Adenylyl sulfate. ATP + Sulfate <=> Diphosphate + Adenylyl sulfate (R00529, EC 2.7.7.4). Catalysed by sulfate adenylyltransferase subunit 1: BWZ20_09260; sulfate adenylyltransferase subunit 2: BWZ20_09255.
2. Adenylyl sulfate <=> 3'-Phosphoadenylyl sulfate. ATP + Adenylyl sulfate <=> ADP + 3'-Phosphoadenylyl sulfate (R00509, EC 2.7.1.25). Catalysed by adenylylsulfate kinase: BWZ20_09250.
3. 3'-Phosphoadenylyl sulfate <=> Sulfite. Thioredoxin + 3'-Phosphoadenylyl sulfate <=> Thioredoxin disulfide + Sulfite + Adenosine 3',5'-bisphosphate (R02021, EC 1.8.4.8). Catalysed by phosphoadenosine phosphosulfate reductase: BWZ20_13030.
4. Sulfite <=> Hydrogen sulfide. Reaction R00858 or R00859. No gene is listed for this step.

Further reactions:
Acetyl-CoA <=> Malonyl-CoA. ATP + Acetyl-CoA + HCO3- <=> ADP + Orthophosphate + Malonyl-CoA (R00742, EC 6.4.1.2). Catalysed by acetyl-CoA carboxylase, biotin carboxylase subunit: BWZ20_08900; acetyl-CoA carboxylase carboxyl transferase subunit alpha: BWZ20_03925; acetyl-CoA carboxylase carboxyl transferase subunit beta: BWZ20_06180; acetyl-CoA carboxylase biotin carboxyl carrier protein: BWZ20_08905.
Propanoyl-CoA <=> (S)-Methylmalonyl-CoA. ATP + Propanoyl-CoA + HCO3- <=> ADP + Orthophosphate + (S)-Methylmalonyl-CoA (R01859, EC 6.4.1.3). Catalysed by propionyl-CoA carboxylase beta subunit: BWZ20_14930.
(S)-Methylmalonyl-CoA <=> (R)-Methylmalonyl-CoA. (R)-Methylmalonyl-CoA <=> (S)-Methylmalonyl-CoA (R02765, EC 5.1.99.1). Catalysed by methylmalonyl-CoA/ethylmalonyl-CoA epimerase: BWZ20_08945.
(R)-Methylmalonyl-CoA <=> Succinyl-CoA (R00833, EC 5.4.99.2). Catalysed by methylmalonyl-CoA mutase: BWZ20_13475, BWZ20_13480.
(S)-3-Hydroxybutanoyl-CoA <=> Acetoacetyl-CoA. (S)-3-Hydroxybutanoyl-CoA + NAD+ <=> Acetoacetyl-CoA + NADH + H+ (R01975, EC 1.1.1.35). Catalysed by 3-hydroxyacyl-CoA dehydrogenase: BWZ20_13965.
Acetoacetyl-CoA <=> Acetyl-CoA. 2 Acetyl-CoA <=> CoA + Acetoacetyl-CoA (R00238, EC 2.3.1.16, 2.3.1.9). Catalysed by acetyl-CoA C-acetyltransferase: BWZ20_02940; acetyl-CoA acyltransferase: BWZ20_13955.
2-Hydroxymuconate semialdehyde <=> 2-Hydroxymuconate. 2-Hydroxymuconate semialdehyde + NAD+ + H2O <=> 2-Hydroxymuconate + NADH + H+ (R02762, EC 1.2.1.85). Catalysed by aminomuconate-semialdehyde/2-hydroxymuconate-6-semialdehyde dehydrogenase: BWZ20_05975.
2-Hydroxy-5-methyl-cis,cis-muconic semialdehyde <=> 2-Hydroxy-5-methyl-cis,cis-muconate. 2-Hydroxy-5-methyl-cis,cis-muconic semialdehyde + NAD+ + H2O <=> 2-Hydroxy-5-methyl-cis,cis-muconate + NADH + H+ (R05353, EC 1.2.1.85). Catalysed by aminomuconate-semialdehyde/2-hydroxymuconate-6-semialdehyde dehydrogenase: BWZ20_05975.
(2S)-Ethylmalonyl-CoA <=> (2R)-Ethylmalonyl-CoA (R09979, EC 5.1.99.1). Catalysed by methylmalonyl-CoA/ethylmalonyl-CoA epimerase: BWZ20_08945.
Oxaloacetate + Acetyl-CoA <=> Citrate. Citrate + CoA <=> Acetyl-CoA + H2O + Oxaloacetate (R00351, EC 2.3.3.1). Catalysed by citrate synthase: BWZ20_12280.
Isocitrate <=> Oxalosuccinate. Isocitrate + NADP+ <=> Oxalosuccinate + NADPH + H+ (R01899, EC 1.1.1.42). Catalysed by isocitrate dehydrogenase: BWZ20_03815, BWZ20_05765.
Oxalosuccinate <=> 2-Oxoglutarate. Oxalosuccinate <=> 2-Oxoglutarate + CO2 (R00268, EC 1.1.1.42). Catalysed by isocitrate dehydrogenase: BWZ20_03815, BWZ20_05765.
2-Oxoglutarate <=> L-Glutamate. L-Glutamate + NADP+ + H2O <=> 2-Oxoglutarate + Ammonia + NADPH + H+ (R00248, EC 1.4.1.4). Catalysed by glutamate dehydrogenase (NADP+): BWZ20_10035.
5-Oxopentanoate <=> Glutarate. 5-Oxopentanoate + NAD+ + H2O <=> Glutarate + NADH + H+ (R02401, EC 1.2.1.20). Catalysed by succinate-semialdehyde dehydrogenase / glutarate-semialdehyde dehydrogenase: BWZ20_05245.
Glutaryl-CoA <=> Crotonoyl-CoA. Glutaryl-CoA + Electron-transferring flavoprotein <=> Crotonoyl-CoA + Reduced electron-transferring flavoprotein + CO2 (R02488, EC 1.3.8.6). Catalysed by glutaryl-CoA dehydrogenase: BWZ20_07260.
L-2-Aminoadipate 6-semialdehyde <=> L-2-Aminoadipate (R13037). Catalysed by L-aminoadipate-semialdehyde dehydrogenase: BWZ20_08260.
Glycine <=> L-Serine. 5,10-Methylenetetrahydrofolate + Glycine + H2O <=> Tetrahydrofolate + L-Serine (R00945, EC 2.1.2.1). Catalysed by glycine hydroxymethyltransferase: glyA (BWZ20_03410).
2-Phospho-D-glycerate <=> Phosphoenolpyruvate. 2-Phospho-D-glycerate <=> Phosphoenolpyruvate + H2O (R00658, EC 4.2.1.11). Catalysed by enolase 1/2/3: BWZ20_12275.
2-Hydroxy-6-ketononatrienedioate <=> 2-Hydroxy-2,4-pentadienoate. 2-Hydroxy-6-ketononatrienedioate + H2O <=> 2-Hydroxy-2,4-pentadienoate + Fumarate (R06789, EC 3.7.1.14). Catalysed by 2-hydroxy-6-oxonona-2,4-dienedioate hydrolase: BWZ20_06485.
Coenzyme M 7-mercaptoheptanoylthreonine-phosphate heterodisulfide <=> Coenzyme B + Coenzyme M. Coenzyme M 7-mercaptoheptanoylthreonine-phosphate heterodisulfide + Dihydromethanophenazine <=> Coenzyme B + Coenzyme M + Methanophenazine (R04540, EC 1.8.98.1). Catalysed by heterodisulfide reductase subunit D: BWZ20_02500.
Acetate <=> Acetyl-CoA. ATP + Acetate + CoA <=> AMP + Diphosphate + Acetyl-CoA (R00235, EC 6.2.1.1). Catalysed by acetyl-CoA synthetase: BWZ20_02405.
10-Formyltetrahydrofolate <=> 5,10-Methenyltetrahydrofolate. 5,10-Methenyltetrahydrofolate + H2O <=> 10-Formyltetrahydrofolate + H+ (R01655, EC 3.5.4.9). Catalysed by methylenetetrahydrofolate dehydrogenase (NADP+) / methenyltetrahydrofolate cyclohydrolase: BWZ20_12430.
5,10-Methenyltetrahydrofolate <=> 5,10-Methylenetetrahydrofolate. 5,10-Methylenetetrahydrofolate + NADP+ <=> 5,10-Methenyltetrahydrofolate + NADPH (R01220, EC 1.5.1.5). Catalysed by methylenetetrahydrofolate dehydrogenase (NADP+) / methenyltetrahydrofolate cyclohydrolase: BWZ20_12430.
(2R)-3-Sulfolactate <=> 3-Sulfopyruvate. (2R)-3-Sulfolactate + NAD+ <=> 3-Sulfopyruvate + NADH + H+ (R07136, EC 1.1.1.37). Catalysed by malate dehydrogenase: BWZ20_12505.
L-Aspartate <=> 4-Phospho-L-aspartate. ATP + L-Aspartate <=> ADP + 4-Phospho-L-aspartate (R00480, EC 2.7.2.4). Catalysed by aspartate kinase: BWZ20_08095, BWZ20_08415.
4-Phospho-L-aspartate <=> L-Aspartate 4-semialdehyde. L-Aspartate 4-semialdehyde + Orthophosphate + NADP+ <=> 4-Phospho-L-aspartate + NADPH + H+ (R02291, EC 1.2.1.11). Catalysed by aspartate-semialdehyde dehydrogenase: BWZ20_08810.
D-Fructose 6-phosphate <=> D-Fructose 1,6-bisphosphate. ATP + D-Fructose 6-phosphate <=> ADP + D-Fructose 1,6-bisphosphate (R00756, EC 2.7.1.11). Catalysed by 6-phosphofructokinase 1: BWZ20_02830.
Oxaloacetate <=> Phosphoenolpyruvate. ATP + Oxaloacetate <=> ADP + Phosphoenolpyruvate + CO2 (R00341, EC 4.1.1.49). Catalysed by phosphoenolpyruvate carboxykinase (ATP): BWZ20_07375, BWZ20_14715.
(S)-Malate <=> Pyruvate + CO2. (S)-Malate + NADP+ <=> Pyruvate + CO2 + NADPH + H+ (R00216, EC 1.1.1.40). Catalysed by malate dehydrogenase (oxaloacetate-decarboxylating)(NADP+): BWZ20_10570.
Acetaldehyde <=> Acetate. Acetaldehyde + NAD+ + H2O <=> Acetate + NADH + H+ (R00710, EC 1.2.1.3). Catalysed by aldehyde dehydrogenase (NAD+): BWZ20_10430.
Succinate + 2-Hydroxy-2,4-pentadienoate <=> 2-Hydroxy-6-oxonona-2,4-diene-1,9-dioate. 2-Hydroxy-2,4-pentadienoate + Succinate <=> 2-Hydroxy-6-oxonona-2,4-diene-1,9-dioate + H2O (R02603, EC 3.7.1.14). Catalysed by 2-hydroxy-6-oxonona-2,4-dienedioate hydrolase: BWZ20_06485.
Fumarate + Acetoacetate <=> 4-Fumarylacetoacetate. Acetoacetate + Fumarate <=> 4-Fumarylacetoacetate + H2O (R01364, EC 3.7.1.2). Catalysed by fumarylacetoacetase: BWZ20_03415.
(S)-Malate <=> Glyoxylate. (S)-Malate + CoA <=> Acetyl-CoA + H2O + Glyoxylate (R00472, EC 2.3.3.9). Catalysed by malate synthase: BWZ20_02390.
Pyruvate <=> Phosphoenolpyruvate. ATP + Pyruvate <=> ADP + Phosphoenolpyruvate (R00200, EC 2.7.1.40). Catalysed by pyruvate kinase: BWZ20_08620.
Pyruvate <=> Acetyl-CoA. Pyruvate + CoA + NAD+ <=> Acetyl-CoA + CO2 + NADH + H+ (R00209, EC 1.2.1.104). Catalysed by pyruvate dehydrogenase E1 component subunit alpha: BWZ20_11820; pyruvate dehydrogenase E1 component subunit beta: BWZ20_11160; dihydrolipoyl dehydrogenase: BWZ20_01115, BWZ20_03290; pyruvate dehydrogenase E2 component (dihydrolipoyllysine-residue acetyltransferase): BWZ20_11825.
Succinate semialdehyde <=> Succinate. Succinate semialdehyde + NAD+ + H2O <=> Succinate + NADH + H+ (R00713, EC 1.2.1.16). Catalysed by succinate-semialdehyde dehydrogenase / glutarate-semialdehyde dehydrogenase: BWZ20_05245.
Succinate semialdehyde <=> Succinate. Succinate semialdehyde + NADP+ + H2O <=> Succinate + NADPH + H+ (R00714, EC 1.2.1.16, 1.2.1.79). Catalysed by succinate-semialdehyde dehydrogenase / glutarate-semialdehyde dehydrogenase: BWZ20_05245.
(S)-3-Hydroxybutanoyl-CoA <=> Acetoacetyl-CoA. (S)-3-Hydroxybutanoyl-CoA + NADP+ <=> Acetoacetyl-CoA + NADPH + H+ (R01976, EC 1.1.1.157). Catalysed by 3-hydroxybutyryl-CoA dehydrogenase: BWZ20_03540, BWZ20_11475.
2-Oxoglutarate <=> Succinyl-CoA. 2-Oxoglutarate + CoA + NAD+ <=> Succinyl-CoA + CO2 + NADH + H+ (R08549, EC 1.2.1.105). Catalysed by 2-oxoglutarate dehydrogenase E1 component: BWZ20_07715; dihydrolipoyl dehydrogenase: BWZ20_01115, BWZ20_03290; 2-oxoglutarate dehydrogenase E2 component (dihydrolipoamide succinyltransferase): BWZ20_04665, BWZ20_07710, BWZ20_11515.
L-Glutamate <=> L-Glutamyl-tRNA(Glu). tRNA(Glu) + L-Glutamate + ATP <=> L-Glutamyl-tRNA(Glu) + Diphosphate + AMP (R05578, EC 6.1.1.17). Catalysed by glutamyl-tRNA synthetase: BWZ20_09140.
L-Glutamyl-tRNA(Glu) <=> (S)-4-Amino-5-oxopentanoate. L-Glutamyl-tRNA(Glu) + NADPH + H+ <=> (S)-4-Amino-5-oxopentanoate + tRNA(Glu) + NADP+ (R04109, EC 1.2.1.70). Catalysed by glutamyl-tRNA reductase: BWZ20_09685.
(S)-4-Amino-5-oxopentanoate <=> 5-Aminolevulinate. 5-Aminolevulinate <=> (S)-4-Amino-5-oxopentanoate (R02272, EC 5.4.3.8). Catalysed by glutamate-1-semialdehyde 2,1-aminomutase: BWZ20_11570.
5-Aminolevulinate <=> Porphobilinogen. 2 5-Aminolevulinate <=> Porphobilinogen + 2 H2O (R00036, EC 4.2.1.24). Catalysed by porphobilinogen synthase: BWZ20_09645.
Porphobilinogen <=> Hydroxymethylbilane. 4 Porphobilinogen + H2O <=> Hydroxymethylbilane + 4 Ammonia (R00084, EC 2.5.1.61). Catalysed by hydroxymethylbilane synthase: BWZ20_09680.
Hydroxymethylbilane <=> Uroporphyrinogen III. Hydroxymethylbilane <=> Uroporphyrinogen III + H2O (R03165, EC 4.2.1.75). Catalysed by uroporphyrinogen-III synthase: BWZ20_07370.
Isocitrate <=> Glyoxylate. Isocitrate <=> Succinate + Glyoxylate (R00479, EC 4.1.3.1). Catalysed by isocitrate/methylisocitrate lyase: BWZ20_02385.
3-Phospho-D-glycerate <=> 3-Phosphonooxypyruvate. 3-Phospho-D-glycerate + NAD+ <=> 3-Phosphonooxypyruvate + NADH + H+ (R01513, EC 1.1.1.95). Catalysed by D-3-phosphoglycerate dehydrogenase / 2-oxoglutarate reductase: BWZ20_02610, BWZ20_08060.
Glycerone phosphate <=> Methylglyoxal. Glycerone phosphate <=> Methylglyoxal + Orthophosphate (R01016, EC 4.2.3.3). Catalysed by methylglyoxal synthase: BWZ20_02815.
D-Ribose 5-phosphate <=> 5-Phospho-alpha-D-ribose 1-diphosphate. ATP + D-Ribose 5-phosphate <=> AMP + 5-Phospho-alpha-D-ribose 1-diphosphate (R01049, EC 2.7.6.1). Catalysed by ribose-phosphate pyrophosphokinase: BWZ20_08005.
L-Serine <=> O-Acetyl-L-serine. L-Serine + Acetyl-CoA <=> O-Acetyl-L-serine + CoA (R00586, EC 2.3.1.30). Catalysed by serine O-acetyltransferase: BWZ20_02010.
L-Serine <=> 5,10-Methylenetetrahydromethanopterin. L-Serine + 5,6,7,8-Tetrahydromethanopterin <=> 5,10-Methylenetetrahydromethanopterin + Glycine + H2O (R09099, EC 2.1.2.1). Catalysed by glycine hydroxymethyltransferase: glyA.
2-Phospho-D-glycerate <=> 3-Phospho-D-glycerate (R01518, EC 5.4.2.12). Catalysed by 2,3-bisphosphoglycerate-independent phosphoglycerate mutase: BWZ20_05890.
alpha-D-Glucose 6-phosphate <=> beta-D-Fructose 6-phosphate (R02740, EC 5.3.1.9). Catalysed by glucose-6-phosphate isomerase: BWZ20_10315.
Homogentisate <=> 4-Maleylacetoacetate. Homogentisate + Oxygen <=> 4-Maleylacetoacetate (R02519, EC 1.13.11.5). Catalysed by homogentisate 1,2-dioxygenase: BWZ20_10290.
2-Dehydro-3-deoxy-D-gluconate <=> (4S)-4,6-Dihydroxy-2,5-dioxohexanoate. 2-Dehydro-3-deoxy-D-gluconate + NAD+ <=> (4S)-4,6-Dihydroxy-2,5-dioxohexanoate + NADH + H+ (R01542, EC 1.1.1.127). Catalysed by 2-dehydro-3-deoxy-D-gluconate 5-dehydrogenase: BWZ20_03490.
L-Aspartate 4-semialdehyde <=> (2S,4S)-4-Hydroxy-2,3,4,5-tetrahydrodipicolinate. L-Aspartate 4-semialdehyde + Pyruvate <=> (2S,4S)-4-Hydroxy-2,3,4,5-tetrahydrodipicolinate + H2O (R10147, EC 4.3.3.7). Catalysed by 4-hydroxy-tetrahydrodipicolinate synthase: BWZ20_03640.
3-Hydroxypimeloyl-CoA <=> 3-Oxopimeloyl-CoA. 3-Hydroxypimeloyl-CoA + NAD+ <=> 3-Oxopimeloyl-CoA + NADH + H+ (R05305, EC 1.1.1.35). Catalysed by 3-hydroxyacyl-CoA dehydrogenase: BWZ20_13965.
3-Oxopimeloyl-CoA <=> Glutaryl-CoA. 3-Oxopimeloyl-CoA + CoA <=> Glutaryl-CoA + Acetyl-CoA (R05586, EC 2.3.1.16). Catalysed by acetyl-CoA acyltransferase: BWZ20_13955.
Ammonia <=> L-Glutamine. ATP + L-Glutamate + Ammonia <=> ADP + Orthophosphate + L-Glutamine (R00253, EC 6.3.1.2). Catalysed by glutamine synthetase: BWZ20_12745, BWZ20_12750.
Acrylic acid <=> Acrylamide. Acrylic acid + Ammonia <=> Acrylamide + H2O (R05551, EC 3.5.1.4). Catalysed by amidase: BWZ20_04610.
3'-Phosphoadenylyl sulfate <=> Adenylyl sulfate. 3'-Phosphoadenylyl sulfate + H2O <=> Adenylyl sulfate + Orthophosphate (R00508, EC 3.1.3.7). Catalysed by 3'(2'), 5'-bisphosphate nucleotidase: BWZ20_09240; bifunctional oligoribonuclease and PAP phosphatase NrnA: BWZ20_13285.
UDP-glucose <=> UDP-glucuronate. UDP-glucose + H2O + 2 NAD+ <=> UDP-glucuronate + 2 NADH + 2 H+ (R00286, EC 1.1.1.22). Catalysed by UDPglucose 6-dehydrogenase: BWZ20_01975, BWZ20_07080.
O-Phospho-L-serine <=> L-Serine. O-Phospho-L-serine + H2O <=> L-Serine + Orthophosphate (R00582, EC 3.1.3.3). Catalysed by phosphoserine phosphatase: BWZ20_02490.
D-Fructose 1-phosphate <=> Glycerone phosphate. D-Fructose 1-phosphate <=> Glycerone phosphate + D-Glyceraldehyde (R02568, EC 4.1.2.13). Catalysed by fructose-bisphosphate aldolase, class II: BWZ20_06175.
D-Glucose 1-phosphate <=> alpha-D-Glucose. D-Glucose 1-phosphate + H2O <=> alpha-D-Glucose + Orthophosphate (R00947, EC 3.1.3.10). Catalysed by glucose-1-phosphatase: BWZ20_03705.
D-Glucose 1-phosphate <=> alpha-D-Glucose 6-phosphate (R00959, EC 5.4.2.2). Catalysed by phosphoglucomutase: BWZ20_14040.
Pyridoxamine <=> Pyridoxal. Pyridoxamine + H2O + Oxygen <=> Pyridoxal + Ammonia + Hydrogen peroxide (R01710, EC 1.4.3.5). Catalysed by pyridoxamine 5'-phosphate oxidase: BWZ20_01285.
Pyridoxine <=> Pyridoxal. Pyridoxine + Oxygen <=> Pyridoxal + Hydrogen peroxide (R01711, EC 1.4.3.5). Catalysed by pyridoxamine 5'-phosphate oxidase: BWZ20_01285.
L-Threonine <=> Glycine. L-Threonine <=> Glycine + Acetaldehyde (R00751, EC 4.1.2.48). Catalysed by threonine aldolase: BWZ20_02330.
L-Homoserine <=> L-Aspartate 4-semialdehyde. L-Homoserine + NAD+ <=> L-Aspartate 4-semialdehyde + NADH + H+ (R01773, EC 1.1.1.3). Catalysed by homoserine dehydrogenase: BWZ20_11260.
L-Homoserine <=> L-Aspartate 4-semialdehyde. L-Homoserine + NADP+ <=> L-Aspartate 4-semialdehyde + NADPH + H+ (R01775, EC 1.1.1.3). Catalysed by homoserine dehydrogenase: BWZ20_11260.
LL-2,6-Diaminoheptanedioate <=> meso-2,6-Diaminoheptanedioate (R02735, EC 5.1.1.7). Catalysed by diaminopimelate epimerase: BWZ20_03770.
meso-2,6-Diaminoheptanedioate <=> L-Lysine. meso-2,6-Diaminoheptanedioate <=> L-Lysine + CO2 (R00451, EC 4.1.1.20). Catalysed by diaminopimelate decarboxylase: BWZ20_13015.
D-Allose 6-phosphate <=> D-Allulose 6-phosphate (R09030, EC 5.3.1.6). Catalysed by ribose 5-phosphate isomerase B: BWZ20_09060.
3-Hydroxy-3-(4-methylpent-3-en-1-yl)glutaryl-CoA <=> 7-Methyl-3-oxo-6-octenoyl-CoA. 3-Hydroxy-3-(4-methylpent-3-en-1-yl)glutaryl-CoA <=> 7-Methyl-3-oxo-6-octenoyl-CoA + Acetate (R08090, EC 4.1.3.4). Catalysed by hydroxymethylglutaryl-CoA lyase: BWZ20_13775.
7-Methyl-3-oxo-6-octenoyl-CoA <=> 5-Methylhex-4-enoyl-CoA + Acetyl-CoA. 7-Methyl-3-oxo-6-octenoyl-CoA + CoA <=> 5-Methylhex-4-enoyl-CoA + Acetyl-CoA (R08091, EC 2.3.1.16). Catalysed by acetyl-CoA acyltransferase: BWZ20_13955.
5-Methyl-3-oxo-4-hexenoyl-CoA <=> 3-Methylcrotonyl-CoA. 5-Methyl-3-oxo-4-hexenoyl-CoA + CoA <=> 3-Methylcrotonyl-CoA + Acetyl-CoA (R08095, EC 2.3.1.16). Catalysed by acetyl-CoA acyltransferase: BWZ20_13955.
O-Phospho-L-serine <=> 3-Phosphonooxypyruvate. O-Phospho-L-serine + 2-Oxoglutarate <=> 3-Phosphonooxypyruvate + L-Glutamate (R04173, EC 2.6.1.52). Catalysed by phosphoserine aminotransferase: BWZ20_02605.
2,3,4,5-Tetrahydrodipicolinate <=> (2S,4S)-4-Hydroxy-2,3,4,5-tetrahydrodipicolinate. 2,3,4,5-Tetrahydrodipicolinate + NAD+ + H2O <=> (2S,4S)-4-Hydroxy-2,3,4,5-tetrahydrodipicolinate + NADH + H+ (R04198, EC 1.17.1.8). Catalysed by 4-hydroxy-tetrahydrodipicolinate reductase: BWZ20_13450.
2,3,4,5-Tetrahydrodipicolinate <=> (2S,4S)-4-Hydroxy-2,3,4,5-tetrahydrodipicolinate. 2,3,4,5-Tetrahydrodipicolinate + NADP+ + H2O <=> (2S,4S)-4-Hydroxy-2,3,4,5-tetrahydrodipicolinate + NADPH + H+ (R04199, EC 1.17.1.8). Catalysed by 4-hydroxy-tetrahydrodipicolinate reductase: BWZ20_13450.
2,3,4,5-Tetrahydrodipicolinate <=> N-Succinyl-2-L-amino-6-oxoheptanedioate. Succinyl-CoA + 2,3,4,5-Tetrahydrodipicolinate + H2O <=> CoA + N-Succinyl-2-L-amino-6-oxoheptanedioate (R04365, EC 2.3.1.117). Catalysed by 2,3,4,5-tetrahydropyridine-2,6-dicarboxylate N-succinyltransferase: BWZ20_13150.
N-Succinyl-LL-2,6-diaminoheptanedioate <=> N-Succinyl-2-L-amino-6-oxoheptanedioate. N-Succinyl-LL-2,6-diaminoheptanedioate + 2-Oxoglutarate <=> N-Succinyl-2-L-amino-6-oxoheptanedioate + L-Glutamate (R04475, EC 2.6.1.17). Catalysed by acetylornithine/N-succinyldiaminopimelate aminotransferase: BWZ20_13200.
Chloroacetaldehyde <=> Chloroacetic acid. Chloroacetaldehyde + NAD+ + H2O <=> Chloroacetic acid + NADH + H+ (R05286, EC 1.2.1.3). Catalysed by aldehyde dehydrogenase (NAD+): BWZ20_10430.
trans-3-Chloroallyl aldehyde <=> trans-3-Chloroacrylic acid. trans-3-Chloroallyl aldehyde + H2O <=> trans-3-Chloroacrylic acid + 2 H+ (R05237, EC 1.2.1.3). Catalysed by aldehyde dehydrogenase (NAD+): BWZ20_10430.
cis-3-Chloroallyl aldehyde <=> cis-3-Chloroacrylic acid. cis-3-Chloroallyl aldehyde + H2O <=> cis-3-Chloroacrylic acid + 2 H+ (R05238, EC 1.2.1.3). Catalysed by aldehyde dehydrogenase (NAD+): BWZ20_10430.
Benzoylacetyl-CoA <=> Benzoyl-CoA. Benzoylacetyl-CoA + CoA <=> Benzoyl-CoA + Acetyl-CoA (R05506, EC 2.3.1.16). Catalysed by acetyl-CoA acyltransferase: BWZ20_13955.
2-Phenylacetamide <=> Phenylacetic acid. 2-Phenylacetamide + H2O <=> Phenylacetic acid + Ammonia (R02540, EC 3.5.1.4). Catalysed by amidase: BWZ20_04610.
Phenylacetonitrile <=> Phenylacetic acid. Phenylacetonitrile + 2 H2O <=> Phenylacetic acid + Ammonia (R07855, EC 3.5.5.1). Catalysed by nitrilase: BWZ20_06825.
Benzonitrile <=> Benzoate. Benzonitrile + 2 H2O <=> Benzoate + Ammonia (R05591, EC 3.5.5.1). Catalysed by nitrilase: BWZ20_06825.
Benzamide <=> Benzoate. Benzamide + H2O <=> Benzoate + Ammonia (R05590, EC 3.5.1.4). Catalysed by amidase: BWZ20_04610.
Trinitrotoluene <=> 4-Hydroxylamino-2,6-dinitrotoluene. Trinitrotoluene + 2 NADPH + 2 H+ <=> 4-Hydroxylamino-2,6-dinitrotoluene + 2 NADP+ + H2O (R08014, EC 1.-.-.-). Catalysed by N-ethylmaleimide reductase: BWZ20_01710.
Trinitrotoluene <=> 4-Hydroxylamino-2,6-dinitrotoluene. Trinitrotoluene + 2 NADH + 2 H+ <=> 4-Hydroxylamino-2,6-dinitrotoluene + 2 NAD+ + H2O (R08017, EC 1.-.-.-). Catalysed by N-ethylmaleimide reductase: BWZ20_01710.
Trinitrotoluene <=> 2-Hydroxylamino-4,6-dinitrotoluene. Trinitrotoluene + 2 NADH + 2 H+ <=> 2-Hydroxylamino-4,6-dinitrotoluene + 2 NAD+ + H2O (R08042, EC 1.-.-.-). Catalysed by N-ethylmaleimide reductase: BWZ20_01710.
3,24-Dioxocholest-4-en-26-oyl-CoA <=> 3-Oxochol-4-en-24-oyl-CoA. 3,24-Dioxocholest-4-en-26-oyl-CoA + CoA <=> 3-Oxochol-4-en-24-oyl-CoA + Propanoyl-CoA (R13467, EC 2.3.1.16). Catalysed by acetyl-CoA acyltransferase: BWZ20_13955.
3,22-Dioxochol-4-en-24-oyl-CoA <=> 3-Oxopregnene-20-carboxyl-CoA. 3,22-Dioxochol-4-en-24-oyl-CoA + CoA <=> 3-Oxopregnene-20-carboxyl-CoA + Acetyl-CoA (R13471, EC 2.3.1.16). Catalysed by acetyl-CoA acyltransferase: BWZ20_13955.
3-[(3aS,4S,5R,7aS)-5-Hydroxy-7a-methyl-1-oxooctahydro-1H-inden-4-yl]-3-oxopropanoyl-CoA <=> (3aS,4S,5R,7aS)-5-Hydroxy-7a-methyl-1-oxooctahydro-1H-indene-4-carboxyl-CoA + Acetyl-CoA. 3-[(3aS,4S,5R,7aS)-5-Hydroxy-7a-methyl-1-oxooctahydro-1H-inden-4-yl]-3-oxopropanoyl-CoA + CoA <=> (3aS,4S,5R,7aS)-5-Hydroxy-7a-methyl-1-oxooctahydro-1H-indene-4-carboxyl-CoA + Acetyl-CoA (R13479, EC 2.3.1.16). Catalysed by acetyl-CoA acyltransferase: BWZ20_13955.
9-Carboxy-6-methyl-3,7-dioxononanoyl-CoA <=> 7-Carboxy-4-methyl-5-oxoheptanoyl-CoA. 9-Carboxy-6-methyl-3,7-dioxononanoyl-CoA + CoA <=> 7-Carboxy-4-methyl-5-oxoheptanoyl-CoA + Acetyl-CoA (R13483, EC 2.3.1.16). Catalysed by acetyl-CoA acyltransferase: BWZ20_13955.

Modules complete in this genome:
Pentose phosphate pathway, non-oxidative phase, fructose-6P => ribose-5P (M00007)
CAM (Crassulacean acid metabolism), dark (M00168)
